AGORA2 Salmonella enterica subsp enterica serovar Agona str SL483: Purine synthesis
Organism: Salmonella enterica subsp enterica serovar Agona str SL483
13 reactions and 13 genes.

reaction | equation | compartment | EC | gene rule | PMID
ADSL1r: adenylsuccinate lyase | N6-(1,2-Dicarboxyethyl)-AMP ⇌ AMP + Fumarate | cytosol | 4.3.2.2 | (SEAG_RS09485 or WP_000423763.1) or (WP_000423763.1 or SEAG_RS09485) | -
ADSL2r: adenylosuccinate lyase | (S)-2-[5-Amino-1-(5-phospho-D-ribosyl)imidazole-4-carboxamido]succinate ⇌ 5-Amino-1-(5-Phospho-D-ribosyl)imidazole-4-carboxamide + Fumarate | cytosol | 4.3.2.2 | (WP_000423763.1 or SEAG_RS09485) or (SEAG_RS09485 or WP_000423763.1) | -
AICART: Phosphoribosylaminoimidazolecarboxamide Formyltransferase | 10-Formyltetrahydrofolate + 5-Amino-1-(5-Phospho-D-ribosyl)imidazole-4-carboxamide ⇌ 5-Formamido-1-(5-phospho-D-ribosyl)imidazole-4-carboxamide + 5,6,7,8-Tetrahydrofolate | cytosol | 2.1.2.3 | 454166.8.4276_12.peg | -
IMPC: IMP Cyclohydrolase | H2O + IMP ⇌ 5-Formamido-1-(5-phospho-D-ribosyl)imidazole-4-carboxamide | cytosol | 2.1.2.3, 3.5.4.10 | 454166.8.4276_12.peg | -
GLUPRT: Glutamine Phosphoribosyldiphosphate Amidotransferase | L-glutamine + H2O + 5-Phospho-alpha-D-ribose 1-diphosphate → L-glutamate + Diphosphate + 5-Phospho-beta-D-ribosylamine | cytosol | 2.4.2.14 | 454166.8.2451.peg | -
PRAGS: phosphoribosylglycinamide synthetase | ATP + Glycine + 5-Phospho-beta-D-ribosylamine → ADP + N1-(5-Phospho-D-ribosyl)glycinamide + H+ + phosphate | cytosol | 6.3.4.13 | 454166.8.4275.peg | -
GARFTi: phosphoribosylglycinamide formyltransferase, irreversible | 10-Formyltetrahydrofolate + N1-(5-Phospho-D-ribosyl)glycinamide → N2-Formyl-N1-(5-phospho-D-ribosyl)glycinamide + H+ + 5,6,7,8-Tetrahydrofolate | cytosol | 2.1.2.2 | 454166.8.2592_3.peg | -
PRFGS: Phosphoribosylformylglycinamidine Synthase | ATP + N2-Formyl-N1-(5-phospho-D-ribosyl)glycinamide + L-glutamine + H2O → ADP + 2-(Formamido)-N1-(5-phospho-D-ribosyl)acetamidine + L-glutamate + H+ + phosphate | cytosol | 6.3.5.3 | 454166.8.2667_5_6.peg or 454166.8.2667_5_6.peg | -
PRAIS: phosphoribosylaminoimidazole synthase | ATP + 2-(Formamido)-N1-(5-phospho-D-ribosyl)acetamidine → ADP + 5-amino-1-(5-phospho-D-ribosyl)imidazole + 2 H+ + phosphate | cytosol | 6.3.3.1 | 454166.8.2591_8.peg | -
AIRC4: Phosphoribosylaminoimidazole carboxylase | 5-amino-1-(5-phospho-D-ribosyl)imidazole + ATP + Bicarbonate → 5-amino-1-(5-phospho-D-ribosyl)imidazole-4-carboxylate + ADP + H+ + phosphate | cytosol | 4.1.1.21 | 454166.8.585_15.peg | -
PRASCSi: phosphoribosylaminoimidazolesuccinocarboxamide synthase | 5-amino-1-(5-phospho-D-ribosyl)imidazole-4-carboxylate + L-aspartate + ATP → (S)-2-[5-Amino-1-(5-phospho-D-ribosyl)imidazole-4-carboxamido]succinate + ADP + H+ + phosphate | cytosol | 6.3.2.6 | 454166.8.2575_10.peg | -
GART: GAR transformylase-T | ATP + Formate + N1-(5-Phospho-D-ribosyl)glycinamide → ADP + N2-Formyl-N1-(5-phospho-D-ribosyl)glycinamide + H+ + phosphate | cytosol | 2.1.2.- | WP_000173431.1 or SEAG_RS06145 | -
INSK: Insosine Kinase | ATP + Inosine → ADP + H+ + IMP | cytosol | 2.7.1.73 | SEAG_RS02760 | -